Cardiolipin Biosynthesis CL(20:4(5Z,8Z,11Z,14Z)/22:5(4Z,7Z,10Z,13Z,16Z)/22:5(4Z,7Z,10Z,13Z,16Z)/16:1(9Z)) (SMP0079940, PW080956)

Organism: Bos taurus
Category: Metabolic

Description:
Cardiolipin (CL) is an important component of the inner mitochondrial membrane where it constitutes about 20% of the total lipid composition. It is essential for the optimal function of numerous enzymes that are involved in mitochondrial energy metabolism. (Wikipedia) Cardiolipin biosynthesis occurs mainly in the mitochondria, but there also exists an alternative synthesis route for CDP-diacylglycerol that takes place in the endoplasmic reticulum. This second route may supplement this pathway. All membrane-localized enzymes are coloured dark green in the image. First, dihydroxyacetone phosphate (or glycerone phosphate) from glycolysis is used by the cytosolic enzyme glycerol-3-phosphate dehydrogenase [NAD(+)] to synthesize sn-glycerol 3-phosphate. Second, the mitochondrial outer membrane enzyme glycerol-3-phosphate acyltransferase esterifies an acyl-group to the sn-1 position of sn-glycerol 3-phosphate to form 1-acyl-sn-glycerol 3-phosphate (lysophosphatidic acid or LPA). Third, the enzyme 1-acyl-sn-glycerol-3-phosphate acyltransferase converts LPA into phosphatidic acid (PA or 1,2-diacyl-sn-glycerol 3-phosphate) by esterifying an acyl-group to the sn-2 position of the glycerol backbone. PA is then transferred to the inner mitochondrial membrane to continue cardiolipin synthesis. Fourth, magnesium-dependent phosphatidate cytidylyltransferase catalyzes the conversion of PA into CDP-diacylglycerol. Fifth, CDP-diacylglycerol--glycerol-3-phosphate 3-phosphatidyltransferase synthesizes phosphatidylglycerophosphate (PGP). Sixth, phosphatidylglycerophosphatase and protein-tyrosine phosphatase dephosphorylates PGP to form phosphatidylglycerol (PG). Last, cardiolipin synthase catalyzes the synthesis of cardiolipin by transferring a phosphatidyl group from a second CDP-diacylglycerol to PG. It requires a divalent metal cation cofactor.

Steps:
1. NADH + Dihydroxyacetone phosphate + Hydrogen Ion => NAD + Glycerol 3-phosphate; enzyme: Glycerol-3-phosphate dehydrogenase [NAD(+)], cytoplasmic (GPD1)
2. Arachidonyl-CoA + Glycerol 3-phosphate => Coenzyme A + LPA(20:4(5Z,8Z,11Z,14Z)/0:0); enzyme: Dihydroxyacetone phosphate acyltransferase (GNPAT)
3. Osbondoyl-CoA + LPA(20:4(5Z,8Z,11Z,14Z)/0:0) => Coenzyme A + PA(20:4(5Z,8Z,11Z,14Z)/22:5(4Z,7Z,10Z,13Z,16Z)); enzyme: 1-acyl-sn-glycerol-3-phosphate acyltransferase delta (AGPAT4)
4. Transport: PA(20:4(5Z,8Z,11Z,14Z)/22:5(4Z,7Z,10Z,13Z,16Z)) [Mitochondrial Outer Membrane] => PA(20:4(5Z,8Z,11Z,14Z)/22:5(4Z,7Z,10Z,13Z,16Z)) [Mitochondrial Inner Membrane]
5. Cytidine triphosphate + PA(20:4(5Z,8Z,11Z,14Z)/22:5(4Z,7Z,10Z,13Z,16Z)) => Pyrophosphate + CDP-DG(20:4(5Z,8Z,11Z,14Z)/22:5(4Z,7Z,10Z,13Z,16Z)); enzyme: Phosphatidate cytidylyltransferase 2 (CDS2); EC 2.7.7.41
6. Glycerol 3-phosphate + CDP-DG(20:4(5Z,8Z,11Z,14Z)/22:5(4Z,7Z,10Z,13Z,16Z)) => Cytidine monophosphate + PGP(20:4(5Z,8Z,11Z,14Z)/22:5(4Z,7Z,10Z,13Z,16Z)); enzyme: CDP-diacylglycerol--glycerol-3-phosphate 3-phosphatidyltransferase, mitochondrial (PGS1); EC 2.7.8.5
7. Water + PGP(20:4(5Z,8Z,11Z,14Z)/22:5(4Z,7Z,10Z,13Z,16Z)) => PG(20:4(5Z,8Z,11Z,14Z)/22:5(4Z,7Z,10Z,13Z,16Z)) + Phosphate; enzyme: Protein tyrosine phosphatase, mitochondrial 1 (PTPMT1)
8. PG(20:4(5Z,8Z,11Z,14Z)/22:5(4Z,7Z,10Z,13Z,16Z)) + CDP-DG(22:5(4Z,7Z,10Z,13Z,16Z)/16:1(9Z)) => Cytidine monophosphate + CL(20:4(5Z,8Z,11Z,14Z)/22:5(4Z,7Z,10Z,13Z,16Z)/22:5(4Z,7Z,10Z,13Z,16Z)/16:1(9Z)); enzyme: CRLS1 protein (CRLS1)

Linked pathways:
Glycolysis via Dihydroxyacetone phosphate

Proteins:
Glycerol-3-phosphate dehydrogenase [NAD(+)], cytoplasmic (GPD1, Q5EA88); Phosphatidate cytidylyltransferase 2 (CDS2, A0JNC1); Dihydroxyacetone phosphate acyltransferase (GNPAT, A4IF87); CDP-diacylglycerol--glycerol-3-phosphate 3-phosphatidyltransferase, mitochondrial (PGS1, Q2KJ28); CRLS1 protein (CRLS1, A5PJS7); Protein tyrosine phosphatase, mitochondrial 1 (PTPMT1, Q2NKZ7); 1-acyl-sn-glycerol-3-phosphate acyltransferase delta (AGPAT4, Q5E9R2)

Metabolites:
Arachidonyl-CoA; CDP-DG(20:4(5Z,8Z,11Z,14Z)/22:5(4Z,7Z,10Z,13Z,16Z)); CDP-DG(22:5(4Z,7Z,10Z,13Z,16Z)/16:1(9Z)); CL(20:4(5Z,8Z,11Z,14Z)/22:5(4Z,7Z,10Z,13Z,16Z)/22:5(4Z,7Z,10Z,13Z,16Z)/16:1(9Z)); Coenzyme A; Cytidine monophosphate; Cytidine triphosphate; Dihydroxyacetone phosphate; Glycerol 3-phosphate; Hydrogen Ion; LPA(20:4(5Z,8Z,11Z,14Z)/0:0); NAD; NADH; Osbondoyl-CoA; PA(20:4(5Z,8Z,11Z,14Z)/22:5(4Z,7Z,10Z,13Z,16Z)); PG(20:4(5Z,8Z,11Z,14Z)/22:5(4Z,7Z,10Z,13Z,16Z)); PGP(20:4(5Z,8Z,11Z,14Z)/22:5(4Z,7Z,10Z,13Z,16Z)); Phosphate; Pyrophosphate; Water